Path2Models BMID000000142719: Ubiquinone and other terpenoid-quinone biosynthesis
Organism: Pleurocapsa sp. PCC 7327
25 reactions and 20 genes.
The model assigns no subsystems; reactions are grouped by the KEGG pathway of their KEGG reaction, so a group may be only a fragment of its pathway. Arrows are two-way because the pipeline did not curate directions.

- H2O + 1,4-dihydroxy-2-naphthoyl-CoA(4-) ⇌ H(+) + 4-(2'-carboxyphenyl)-4-oxobutyryl-CoA in the intracellular. 4-(2-carboxyphenyl)-4-oxobutanoyl-CoA dehydratase (cyclizing) (EC 4.1.3.36), encoded by Ple7327_0453.
- diphosphate(3-) + AMP + 4-(2'-carboxyphenyl)-4-oxobutyryl-CoA ⇌ CoA + 2-succinatobenzoate + ATP in the intracellular. O-Succinylbenzoate:CoA ligase (AMP-forming) (EC 6.2.1.26), encoded by Ple7327_2022.
- 2-succinatobenzoate + H2O ⇌ (1R,6R)-2-(3-carboxylatopropanoyl)-6-hydroxycyclohexa-2,4-diene-1-carboxylate in the intracellular. (1R,6R)-6-hydroxy-2-succinylcyclohexa-2,4-diene-1-carboxylate hydrolyase (2-succinylbenzoate-forming) (EC 4.2.1.113), encoded by Ple7327_2021.
- H(+) + 4-Hydroxy-3-polyprenylbenzoate ⇌ CO(2) + 2-Polyprenylphenol in the intracellular. 4-hydroxy-3-polyprenylbenzoate carboxy-lyase (EC 4.1.1.-), encoded by Ple7327_2934 or Ple7327_4579.
- H(+) + 2-oxoglutarate + isochorismate(2-) ⇌ CO(2) + 2-succinyl-5-enolpyruvyl-6-hydroxy-3-cyclohexene-1-carboxylate in the intracellular. 2-succinyl-5-enolpyruvyl-6-hydroxy-3-cyclohexene-1-carboxylate synthase (EC 2.2.1.9), encoded by Ple7327_3666.
- H(+) + 4-hydroxy-3-octaprenylbenzoate ⇌ CO(2) + 2-octaprenylphenol in the intracellular. 3-octaprenyl-4-hydroxybenzoate carboxy-lyase (EC 4.1.1.-), encoded by Ple7327_2934 or Ple7327_4579.
- CO(2) + homogentisate ⇌ 3-(4-hydroxyphenyl)pyruvate + dioxygen in the intracellular. 4-Hydroxyphenylpyruvate:oxygen oxidoreductase (hydroxylating,decarboxylating) (EC 1.13.11.27), encoded by Ple7327_0420.
- 2-oxoglutarate + L-tyrosine zwitterion ⇌ 3-(4-hydroxyphenyl)pyruvate + L-glutamate in the intracellular. L-tyrosine:2-oxoglutarate aminotransferase (EC 2.6.1.1, 2.6.1.5, 2.6.1.57, 2.6.1.9), encoded by Ple7327_3844 or Ple7327_4575.
- H2O + 2-Polyprenyl-6-methoxy-1,4-benzoquinone ⇌ dioxygen + 2-Polyprenyl-6-methoxyphenol in the intracellular. R08773 (EC 1.14.13.-), encoded by Ple7327_1923.
- 2-methoxy-6-(all-trans-octaprenyl)phenol + dioxygen + NADPH ⇌ 6-methoxy-2-octaprenyl-1,4-benzoquinone + H2O + NADP(+) in the intracellular. R04989 (EC 1.14.13.-), encoded by Ple7327_1923.
- H(+) + S-adenosyl-L-homocysteine + 2-Octaprenyl-3-methyl-6-methoxy-1,4-benzoquinone ⇌ S-adenosyl-L-methionine + 6-methoxy-2-octaprenyl-1,4-benzoquinone in the intracellular. methyltransferase (EC 2.1.1.163, 2.1.1.201), encoded by Ple7327_1996 or Ple7327_3669.
- H(+) + Phylloquinone + S-adenosyl-L-homocysteine ⇌ S-adenosyl-L-methionine + demethylphylloquinone in the intracellular. R06859 (EC 2.1.1.163), encoded by Ple7327_1996 or Ple7327_3669.
- 1,4-dihydroxy-2-naphthoate + Phytyl diphosphate ⇌ diphosphate(3-) + CO(2) + demethylphylloquinone in the intracellular. R06858 (EC 2.5.1.-), encoded by Ple7327_0137.
- 1,4-dihydroxy-2-naphthoate + all-trans-Octaprenyl diphosphate ⇌ diphosphate(3-) + CO(2) + 2-Demethylmenaquinone in the intracellular. all-trans-polyprenyl diphosphate:1,4-dihydroxy-2-naphthoate polyprenyltransferase (EC 2.5.1.74), encoded by Ple7327_0137.
- H(+) + S-adenosyl-L-homocysteine + Menaquinone ⇌ S-adenosyl-L-methionine + 2-Demethylmenaquinone in the intracellular. S-adenosyl-L-methione:demethylmenaquinone methyltransferase (EC 2.1.1.163), encoded by Ple7327_1996 or Ple7327_3669.
- H(+) + S-adenosyl-L-homocysteine + beta-tocopherol ⇌ S-adenosyl-L-methionine + delta-tocopherol in the intracellular. S-adenosyl-L-methionine:delta-tocopherol 5-O-methyltransferase (EC 2.1.1.95), encoded by Ple7327_2620.
- delta-tocopherol ⇌ 2-methyl-6-phytyl-1,4-benzoquinol in the intracellular. R07503, encoded by Ple7327_0186.
- H(+) + homogentisate + Phytyl diphosphate ⇌ H(+) + diphosphate(3-) + CO(2) + 2-methyl-6-phytyl-1,4-benzoquinol in the intracellular. phytyl-diphosphate:homogentisate phytyltransferase (decarboxylating) (EC 2.5.1.-), encoded by Ple7327_1939.
- H(+) + diphosphate(3-) + 4-Hydroxy-3-polyprenylbenzoate ⇌ 4-hydroxybenzoate + all-trans-Polyprenyl diphosphate in the intracellular. Polyisopentenylpyrolinate:4-hydroxybenzoate nonaprenyltransferase (EC 2.5.1.-, 2.5.1.39), encoded by Ple7327_1163 or Ple7327_1407.
- 4-hydroxybenzoate + all-trans-Octaprenyl diphosphate ⇌ diphosphate(3-) + 4-hydroxy-3-octaprenylbenzoate in the intracellular. all-trans-octaprenyl-diphosphate:4-hydroxybenzoate 3-octaprenyltransferase (EC 2.5.1.-, 2.5.1.39), encoded by Ple7327_1163 or Ple7327_1407.
- H(+) + S-adenosyl-L-homocysteine + (+)-alpha-tocopherol ⇌ S-adenosyl-L-methionine + gamma-tocopherol in the intracellular. S-adenosyl-L-methionine:gamma-tocopherol 5-O-methyltransferase (EC 2.1.1.95), encoded by Ple7327_2620.
- S-adenosyl-L-homocysteine + 2-Polyprenyl-3-methyl-6-methoxy-1,4-benzoquinone ⇌ S-adenosyl-L-methionine + 2-Polyprenyl-6-methoxy-1,4-benzoquinone in the intracellular. R08774 (EC 2.1.1.201), encoded by Ple7327_1996 or Ple7327_3669.
- gamma-tocopherol ⇌ 2,3-dimethyl-6-phytyl-1,4-benzoquinol in the intracellular. R07502, encoded by Ple7327_0186.
- chorismate(2-) ⇌ isochorismate(2-) in the intracellular. chorismate hydroxymutase (EC 5.4.4.2, 5.4.99.6), encoded by Ple7327_0138.
- H2O + 1,4-dihydroxy-2-naphthoyl-CoA(4-) ⇌ H(+) + CoA + 1,4-dihydroxy-2-naphthoate in the intracellular. 1,4-dihydroxy-2-naphthoyl-CoA hydrolase (EC 3.1.2.28), encoded by Ple7327_0667.